One subsystem of Leptolyngbya_sp.O-77 (paromita98/RECONSTRUCTION-OF-GENOME-SCALE-METABOLIC-MODEL), a genome-scale metabolic model of an organism or community that the file does not name: 27 reactions and 3 genes.

- H2O + AMP → Phosphate + Adenosine in the cytosol. Adenosine 5'-monophosphate phosphohydrolase (EC 3.1.3.5), encoded by NZ_AP017367_1_789220_788393.
- H2O + Adenosine → Adenine + D-Ribose in the cytosol. Adenosine ribohydrolase (EC 3.2.2.1), encoded by NZ_AP017367_1_1159264_1157768 or NZ_AP017367_1_2881711_2880740.
- H2O + Xanthosine ⇌ D-Ribose + XAN in the cytosol. Xanthosine ribohydrolase (EC 3.2.2.1), encoded by NZ_AP017367_1_1159264_1157768 or NZ_AP017367_1_2881711_2880740.
- H2O + Nebularine ⇌ D-Ribose + Purine in the cytosol. N-D-ribosylpurine ribohydrolase (EC 3.2.2.1), encoded by NZ_AP017367_1_1159264_1157768 or NZ_AP017367_1_2881711_2880740.
- H2O + Nebularine ⇌ Purine + beta-D-Ribofuranose in the cytosol. N-D-ribosylpurine ribohydrolase (EC 3.2.2.1), encoded by NZ_AP017367_1_1159264_1157768 or NZ_AP017367_1_2881711_2880740.
- H2O + Adenosine ⇌ Adenine + beta-D-Ribofuranose in the cytosol. Adenosine ribohydrolase (EC 3.2.2.1), encoded by NZ_AP017367_1_1159264_1157768 or NZ_AP017367_1_2881711_2880740.
- H2O + Guanosine ⇌ Guanine + beta-D-Ribofuranose in the cytosol. Guanosine ribohydrolase (EC 3.2.2.1), encoded by NZ_AP017367_1_1159264_1157768 or NZ_AP017367_1_2881711_2880740.
- H2O + Inosine ⇌ HYXN + beta-D-Ribofuranose in the cytosol. Inosine ribohydrolase (EC 3.2.2.1), encoded by NZ_AP017367_1_1159264_1157768.
- H2O + Xanthosine ⇌ XAN + beta-D-Ribofuranose in the cytosol. Xanthosine ribohydrolase (EC 3.2.2.1), encoded by NZ_AP017367_1_1159264_1157768 or NZ_AP017367_1_2881711_2880740.
- H2O + CMP → Phosphate + Cytidine in the cytosol. Cytidine-5'-monophosphate phosphohydrolase (EC 3.1.3.5), encoded by NZ_AP017367_1_789220_788393.
- H2O + UMP → Phosphate + Uridine in the cytosol. Uridine 5'-monophosphate phosphohydrolase (EC 3.1.3.5), encoded by NZ_AP017367_1_789220_788393.
- H2O + IMP → Phosphate + Inosine in the cytosol. Inosine 5'-monophosphate phosphohydrolase (EC 3.1.3.5), encoded by NZ_AP017367_1_789220_788393.
- H2O + Inosine → D-Ribose + HYXN in the cytosol. Inosine ribohydrolase (EC 3.2.2.1), encoded by NZ_AP017367_1_1159264_1157768.
- H2O + GMP → Phosphate + Guanosine in the cytosol. Guanosine 5'-monophosphate phosphohydrolase (EC 3.1.3.5), encoded by NZ_AP017367_1_789220_788393.
- H2O + Guanosine → D-Ribose + Guanine in the cytosol. Guanosine ribohydrolase (EC 3.2.2.1), encoded by NZ_AP017367_1_1159264_1157768 or NZ_AP017367_1_2881711_2880740.
- H2O + dTMP → Phosphate + Thymidine in the cytosol. Thymidylate 5'-phosphohydrolase (EC 3.1.3.5), encoded by NZ_AP017367_1_789220_788393.
- H2O + dCMP → Phosphate + Deoxycytidine in the cytosol. 2'-Deoxycytidine 5'-monophosphate phosphohydrolase (EC 3.1.3.5), encoded by NZ_AP017367_1_789220_788393.
- H2O + dGMP → Phosphate + Deoxyguanosine in the cytosol. 2'-Deoxyguanosine 5'-monophosphate phosphohydrolase (EC 3.1.3.5), encoded by NZ_AP017367_1_789220_788393.
- H2O + dAMP → Phosphate + Deoxyadenosine in the cytosol. 2'-Deoxyadenosine 5'-monophosphate phosphohydrolase (EC 3.1.3.5), encoded by NZ_AP017367_1_789220_788393.
- H2O + dUMP → Phosphate + Deoxyuridine in the cytosol. 2'-Deoxyuridine 5'-monophosphate phosphohydrolase (EC 3.1.3.5), encoded by NZ_AP017367_1_789220_788393.
- H2O + Nicotinamide ribonucleotide → Phosphate + N-Ribosylnicotinamide in the cytosol. Nicotinamide ribonucleotide phosphohydrolase (EC 3.1.3.5), encoded by NZ_AP017367_1_789220_788393.
- H2O + N-Ribosylnicotinamide → H+ + D-Ribose + Nicotinamide in the cytosol. N-Ribosylnicotinamide ribohydrolase (EC 3.2.2.1), encoded by NZ_AP017367_1_1159264_1157768 or NZ_AP017367_1_2881711_2880740.
- H2O + N-Ribosylnicotinamide → H+ + Nicotinamide + beta-D-Ribofuranose in the cytosol. N-ribosylnicotinamide ribohydrolase (EC 3.2.2.1), encoded by NZ_AP017367_1_1159264_1157768 or NZ_AP017367_1_2881711_2880740.
- H2O + XMP → Phosphate + Xanthosine in the cytosol. Xanthosine 5'-phosphate phosphohydrolase (EC 3.1.3.5), encoded by NZ_AP017367_1_789220_788393.
- H2O + Nicotinate ribonucleotide → Phosphate + Nicotinate D-ribonucleoside in the cytosol. Nicotinate D-ribonucleotide phosphohydrolase (EC 3.1.3.5), encoded by NZ_AP017367_1_789220_788393.
- H2O + 5'-Ribonucleotide → Phosphate + H+ + Ribonucleoside in the cytosol. 5'-ribonucleotide phosphohydrolase (EC 3.1.3.5), encoded by NZ_AP017367_1_789220_788393.
- H2O + dIMP → Phosphate + Deoxyinosine in the cytosol. 5'-nucleotidase (dIMP) (EC 3.1.3.5), encoded by NZ_AP017367_1_789220_788393.

Genes: NZ_AP017367_1_789220_788393, NZ_AP017367_1_1159264_1157768, NZ_AP017367_1_2881711_2880740

Subsystem: guanosine nucleotides degradation I